bin.3.orig (franciscozorrilla/metaGEM): Methionine Metabolism
Organism: an organism or community that the file does not name
7 reactions and 3 genes.
The model file names no subsystems; reactions are grouped by the subsystem or pathway that their identifiers have in BiGG, VMH, KEGG or MetaCyc, so a group may be only a fragment of its pathway.

- L-Cystathionine + H2O => L-Homocysteine + Ammonium + Pyruvate in the cytosol. Cystathionine b-lyase (EC 4.4.1.8), no gene assigned.
- S-Adenosyl-L-homocysteine + H2O <=> Adenosine + L-Homocysteine in the cytosol. Adenosylhomocysteinase (EC 3.3.1.1), no gene assigned.
- 5-Methyltetrahydrofolate + L-Homocysteine => H+ + L-Methionine + 5,6,7,8-Tetrahydrofolate in the cytosol. Methionine synthase (EC 2.1.1.13), encoded by NODE_60_length_16351_cov_5_041851.
- ATP + H2O + L-Methionine => S-Adenosyl-L-methionine + Phosphate + Diphosphate in the cytosol. Methionine adenosyltransferase (EC 2.5.1.6), no gene assigned.
- S-Adenosyl-L-methionine + Cytosine <=> S-Adenosyl-L-homocysteine + H+ + 5-Methylcytosine in the cytosol. Cytosine 5 methyltransferase (EC 2.1.1.37), no gene assigned.
- S-Adenosyl-L-homocysteine + H2O => Adenine + S-Ribosyl-L-homocysteine in the cytosol. S-adenosylhomocysteine nucleosidase (EC 3.2.2.9), encoded by NODE_247_length_7923_cov_3_328038.
- H2O + L-Methionine => 2-Oxobutanoate + Ammonium + Methanethiol in the cytosol. Methionine g lyase (EC 4.4.1.11), encoded by NODE_138_length_10992_cov_3_196763.